TCA cycle in Homo sapiens
Subsystem of S1SBMLmodel (Benjamin-Reyes-S/MitoCore-curation-workflow), a genome-scale metabolic model of Homo sapiens. It holds 16 reactions and 17 genes.

- NAD [mitochondrion] + Pyruvate [mitochondrion] + CoA [mitochondrion] + 2.96119e-06 Pseudo-metabolite of protein ENSG00000131828 [sMOMENT] + 2.96119e-06 Pseudo-metabolite of protein ENSG00000168291 [sMOMENT] + 2.96119e-06 Pseudo-metabolite of protein ENSG00000150768 [sMOMENT] + 2.96119e-06 Pseudo-metabolite of protein ENSG00000091140 [sMOMENT] + 0.000609126 prot_pool pseudometabolite for unmeasured proteins [autoPACMEN] -> NADH [mitochondrion] + CO2 [mitochondrion] + Acetyl-CoA [mitochondrion]. PDHm Pyruvate + CoA + NAD+ --> Acetyl-CoA + CO2 + NADH + H+ (EC 1.2.4.1, 2.3.1.12, 1.8.1.4), encoded by PDHA1 and PDHB and DLAT and DLD. KEGG R00209, R01699.
- H2O [mitochondrion] + Acetyl-CoA [mitochondrion] + Oxaloacetate [mitochondrion] + 3.42936e-06 Pseudo-metabolite of protein ENSG00000062485 [sMOMENT] + 0.000177339 prot_pool pseudometabolite for unmeasured proteins [autoPACMEN] -> H [mitochondrion] + CoA [mitochondrion] + Citrate [mitochondrion]. CSm Acetyl-CoA + H2O + Oxaloacetate --> Citrate + CoA (EC 2.3.3.1), encoded by CS. KEGG R00351.
- Citrate [mitochondrion] + 1.0626e-06 Pseudo-metabolite of protein ENSG00000100412 [sMOMENT] + 9.0773e-05 prot_pool pseudometabolite for unmeasured proteins [autoPACMEN] -> Isocitrate [mitochondrion]. ACONTm Citrate -> Isocitrate (EC 4.2.1.3), encoded by ACO2. KEGG R01324, R01325.
- NAD [mitochondrion] + Isocitrate [mitochondrion] + 2.69539e-07 Pseudo-metabolite of protein ENSG00000166411 [sMOMENT] + 2.69539e-07 Pseudo-metabolite of protein ENSG00000101365 [sMOMENT] + 2.69539e-07 Pseudo-metabolite of protein ENSG00000067829 [sMOMENT] + 3.35764e-05 prot_pool pseudometabolite for unmeasured proteins [autoPACMEN] -> NADH [mitochondrion] + 2-Oxoglutarate [mitochondrion] + CO2 [mitochondrion]. ICDHxm Isocitrate + NAD(+) = 2-oxoglutarate + CO(2) + NADH (EC 1.1.1.41), encoded by IDH3A and IDH3B and IDH3G. KEGG R00709.
- NAD [mitochondrion] + 2-Oxoglutarate [mitochondrion] + CoA [mitochondrion] + 1.04822e-06 Pseudo-metabolite of protein ENSG00000105953 [sMOMENT] + 1.04822e-06 Pseudo-metabolite of protein ENSG00000119689 [sMOMENT] + 1.04822e-06 Pseudo-metabolite of protein ENSG00000091140 [sMOMENT] + 0.00022942 prot_pool pseudometabolite for unmeasured proteins [autoPACMEN] -> NADH [mitochondrion] + CO2 [mitochondrion] + Succinyl-CoA [mitochondrion]. AKGDm 2-Oxoglutarate + CoA + NAD+ --> Succinyl-CoA + CO2 + NADH + H+ (EC 1.2.4.2, 1.8.1.4, 2.3.1.61), encoded by OGDH and DLST and DLD. KEGG R08549, R00621.
- Orthophosphate [mitochondrion] + GDP [mitochondrion] + Succinyl-CoA [mitochondrion] + 0.019984 Pseudo-metabolite of protein ENSG00000163541 [sMOMENT] + 0.019984 Pseudo-metabolite of protein ENSG00000172340 [sMOMENT] + 1.6539 prot_pool pseudometabolite for unmeasured proteins [autoPACMEN] -> CoA [mitochondrion] + GTP [mitochondrion] + Succinate [mitochondrion]. SUCOAS1m GTP + Succinate + CoA --> GDP + Orthophosphate + Succinyl-CoA (EC 6.2.1.4), encoded by SUCLG1 and SUCLG2. KEGG R00432.
- CoA [mitochondrion] + GTP [mitochondrion] + Succinate [mitochondrion] + 0.019984 Pseudo-metabolite of protein ENSG00000163541 [sMOMENT] + 0.019984 Pseudo-metabolite of protein ENSG00000172340 [sMOMENT] + 1.6539 prot_pool pseudometabolite for unmeasured proteins [autoPACMEN] -> Orthophosphate [mitochondrion] + GDP [mitochondrion] + Succinyl-CoA [mitochondrion]. SUCOAS1m GTP + Succinate + CoA --> GDP + Orthophosphate + Succinyl-CoA (EC 6.2.1.4), encoded by SUCLG1 and SUCLG2. KEGG R00432.
- ADP [mitochondrion] + Orthophosphate [mitochondrion] + Succinyl-CoA [mitochondrion] + 2.79068e-07 Pseudo-metabolite of protein ENSG00000136143 [sMOMENT] + 1.40419e-05 prot_pool pseudometabolite for unmeasured proteins [autoPACMEN] -> ATP [mitochondrion] + CoA [mitochondrion] + Succinate [mitochondrion]. SUCOASm ATP + Succinate + CoA --> ADP + Orthophosphate + Succinyl-CoA (EC 6.2.1.5), encoded by SUCLA2. KEGG R00405.
- ATP [mitochondrion] + CoA [mitochondrion] + Succinate [mitochondrion] + 9.97407e-06 Pseudo-metabolite of protein ENSG00000136143 [sMOMENT] + 0.000501865 prot_pool pseudometabolite for unmeasured proteins [autoPACMEN] -> ADP [mitochondrion] + Orthophosphate [mitochondrion] + Succinyl-CoA [mitochondrion]. SUCOASm ATP + Succinate + CoA --> ADP + Orthophosphate + Succinyl-CoA (EC 6.2.1.5), encoded by SUCLA2. KEGG R00405.
- NADPH [mitochondrion] + 2-Oxoglutarate [mitochondrion] + CO2 [mitochondrion] + 7.93651e-05 Pseudo-metabolite of protein ENSG00000182054 [sMOMENT] + 0.0040404 prot_pool pseudometabolite for unmeasured proteins [autoPACMEN] -> NADP [mitochondrion] + Isocitrate [mitochondrion]. ICDHyrm Isocitrate + NADP(+) -> 2-oxoglutarate + CO(2) + NADPH (EC 1.1.1.42), encoded by IDH2. KEGG R00267, R00268.
- Isocitrate [mitochondrion] + 5.34188e-05 Pseudo-metabolite of protein ENSG00000100412 [sMOMENT] + 0.0045633 prot_pool pseudometabolite for unmeasured proteins [autoPACMEN] -> Citrate [mitochondrion]. ACONTm Citrate -> Isocitrate (EC 4.2.1.3), encoded by ACO2. KEGG R01324, R01325.
- NADP [mitochondrion] + Isocitrate [mitochondrion] + 3.45066e-06 Pseudo-metabolite of protein ENSG00000182054 [sMOMENT] + 0.000175669 prot_pool pseudometabolite for unmeasured proteins [autoPACMEN] -> NADPH [mitochondrion] + 2-Oxoglutarate [mitochondrion] + CO2 [mitochondrion]. ICDHyrm Isocitrate + NADP(+) -> 2-oxoglutarate + CO(2) + NADPH (EC 1.1.1.42), encoded by IDH2. KEGG R00267, R00268.
- H2O [mitochondrion] + Fumarate [mitochondrion] + 4.2735e-07 Pseudo-metabolite of protein ENSG00000091483 [sMOMENT] + 2.33491e-05 prot_pool pseudometabolite for unmeasured proteins [autoPACMEN] -> (S)-Malate [mitochondrion]. FUMm Fumarate + H2O --> (S)-Malate (EC 4.2.1.2), encoded by FH. KEGG R01082.
- (S)-Malate [mitochondrion] + 7.22439e-06 Pseudo-metabolite of protein ENSG00000091483 [sMOMENT] + 0.000394719 prot_pool pseudometabolite for unmeasured proteins [autoPACMEN] -> H2O [mitochondrion] + Fumarate [mitochondrion]. FUMm Fumarate + H2O --> (S)-Malate (EC 4.2.1.2), encoded by FH. KEGG R01082.
- NAD [mitochondrion] + (S)-Malate [mitochondrion] + 3.85802e-07 Pseudo-metabolite of protein ENSG00000146701 [sMOMENT] + 1.36971e-05 prot_pool pseudometabolite for unmeasured proteins [autoPACMEN] -> H [mitochondrion] + NADH [mitochondrion] + Oxaloacetate [mitochondrion]. MDHm (S)-Malate + NAD+ --> Oxaloacetate + NADH + H+ (EC 1.1.1.37), encoded by MDH2. KEGG R00342.
- H [mitochondrion] + NADH [mitochondrion] + Oxaloacetate [mitochondrion] + 2.89352e-07 Pseudo-metabolite of protein ENSG00000146701 [sMOMENT] + 1.02729e-05 prot_pool pseudometabolite for unmeasured proteins [autoPACMEN] -> NAD [mitochondrion] + (S)-Malate [mitochondrion]. MDHm (S)-Malate + NAD+ --> Oxaloacetate + NADH + H+ (EC 1.1.1.37), encoded by MDH2. KEGG R00342.